Glycolysis / Gluconeogenesis - Cellulomonas sp. ES6
KEGG pathway cele00010
Organism: Cellulomonas sp. ES6 (Prokaryotes > Bacteria > Actinomycetota > Cellulomonas)
Genes are placed on KEGG's reference pathway by orthology. The organism may not use every step.
Only part of this genome's gene assignments is listed here.
Class: Metabolism > Carbohydrate metabolism

Glycolysis is the process of converting glucose into pyruvate and generating small amounts of ATP (energy) and NADH (reducing power). It is a central pathway that produces important precursor metabolites: six-carbon compounds of glucose-6P and fructose-6P and three-carbon compounds of glycerone-P, glyceraldehyde-3P, glycerate-3P, phosphoenolpyruvate, and pyruvate. Acetyl-CoA, another important precursor metabolite, is produced by oxidative decarboxylation of pyruvate. When the enzyme genes of this pathway are examined in completely sequenced genomes, the reaction steps of three-carbon compounds from glycerone-P to pyruvate form a conserved core module, which is found in almost all organisms and which sometimes contains operon structures in bacterial genomes. Gluconeogenesis is a synthesis pathway of glucose from noncarbohydrate precursors. It is essentially a reversal of glycolysis with minor variations of alternative paths.

Glycolysis (Embden-Meyerhof pathway), glucose => pyruvate (module M00001, complete in this genome):
(1) alpha-D-Glucose => alpha-D-Glucose 6-phosphate. ATP + alpha-D-Glucose <=> ADP + alpha-D-Glucose 6-phosphate (R01786, EC 2.7.1.2). Catalysed by glucokinase: P9841_12220.
(2) alpha-D-Glucose 6-phosphate <=> D-Fructose 6-phosphate (R13199, EC 5.3.1.9). Catalysed by glucose-6-phosphate isomerase: pgi (P9841_04290).
(3) D-Fructose 6-phosphate => D-Fructose 1,6-bisphosphate. Reaction R00756 or R05805.
(4) D-Fructose 1,6-bisphosphate <=> Glycerone phosphate + D-Glyceraldehyde 3-phosphate (R01068, EC 4.1.2.13). Catalysed by fructose-bisphosphate aldolase, class II: P9841_11400.
(5) Glycerone phosphate <=> D-Glyceraldehyde 3-phosphate. D-Glyceraldehyde 3-phosphate <=> Glycerone phosphate (R01015, EC 5.3.1.1). Catalysed by triosephosphate isomerase (TIM): tpiA (P9841_01980).
(6) D-Glyceraldehyde 3-phosphate <=> 3-Phospho-D-glyceroyl phosphate. D-Glyceraldehyde 3-phosphate + Orthophosphate + NAD+ <=> 3-Phospho-D-glyceroyl phosphate + NADH + H+ (R01061, EC 1.2.1.12). Catalysed by glyceraldehyde 3-phosphate dehydrogenase (phosphorylating): gap (P9841_01990), gap (P9841_13650).
(7) 3-Phospho-D-glyceroyl phosphate <=> 3-Phospho-D-glycerate. Reaction R01512.
(8) 3-Phospho-D-glycerate <=> 2-Phospho-D-glycerate. 2-Phospho-D-glycerate <=> 3-Phospho-D-glycerate (R01518, EC 5.4.2.11). Catalysed by 2,3-bisphosphoglycerate-dependent phosphoglycerate mutase: P9841_08370.
(9) 2-Phospho-D-glycerate <=> Phosphoenolpyruvate. 2-Phospho-D-glycerate <=> Phosphoenolpyruvate + H2O (R00658, EC 4.2.1.11). Catalysed by enolase 1/2/3: eno (P9841_06245).
(10) Phosphoenolpyruvate => Pyruvate. ATP + Pyruvate <=> ADP + Phosphoenolpyruvate (R00200, EC 2.7.1.40). Catalysed by pyruvate kinase: pyk (P9841_00685).

Pyruvate oxidation, pyruvate => acetyl-CoA (module M00307, complete in this genome):
(1) Pyruvate + Thiamin diphosphate => 2-(alpha-Hydroxyethyl)thiamine diphosphate. Pyruvate + Thiamin diphosphate <=> 2-(alpha-Hydroxyethyl)thiamine diphosphate + CO2 (R00014, EC 1.2.4.1). Catalysed by pyruvate dehydrogenase E1 component: aceE (P9841_03385).
(2) 2-(alpha-Hydroxyethyl)thiamine diphosphate + Enzyme N6-(lipoyl)lysine <=> [Dihydrolipoyllysine-residue acetyltransferase] S-acetyldihydrolipoyllysine + Thiamin diphosphate (R03270, EC 1.2.4.1). Catalysed by pyruvate dehydrogenase E1 component: aceE.
(3) [Dihydrolipoyllysine-residue acetyltransferase] S-acetyldihydrolipoyllysine <=> Acetyl-CoA + Enzyme N6-(dihydrolipoyl)lysine. Acetyl-CoA + Enzyme N6-(dihydrolipoyl)lysine <=> CoA + [Dihydrolipoyllysine-residue acetyltransferase] S-acetyldihydrolipoyllysine (R02569, EC 2.3.1.12). Catalysed by pyruvate dehydrogenase E2 component (dihydrolipoyllysine-residue acetyltransferase): sucB (P9841_02945).
  Alternative to steps 1-3: Pyruvate => Acetyl-CoA. Pyruvate + CoA + NAD+ <=> Acetyl-CoA + CO2 + NADH + H+ (R00209, EC 1.2.1.104). Catalysed by pyruvate dehydrogenase E1 component: aceE; dihydrolipoyl dehydrogenase: lpdA (P9841_02940); pyruvate dehydrogenase E2 component (dihydrolipoyllysine-residue acetyltransferase): sucB.
(4) Enzyme N6-(dihydrolipoyl)lysine <=> Enzyme N6-(lipoyl)lysine. Enzyme N6-(dihydrolipoyl)lysine + NAD+ <=> Enzyme N6-(lipoyl)lysine + NADH + H+ (R07618, EC 1.8.1.4). Catalysed by dihydrolipoyl dehydrogenase: lpdA.

Further reactions:
  beta-D-Glucose => beta-D-Glucose 6-phosphate. ATP + beta-D-Glucose <=> ADP + beta-D-Glucose 6-phosphate (R01600, EC 2.7.1.2). Catalysed by glucokinase: P9841_12220.
  alpha-D-Glucose 6-phosphate <=> beta-D-Glucose 6-phosphate (R02739, EC 5.3.1.9). Catalysed by glucose-6-phosphate isomerase: pgi.
  alpha-D-Glucose 6-phosphate <=> beta-D-Fructose 6-phosphate (R02740, EC 5.3.1.9). Catalysed by glucose-6-phosphate isomerase: pgi.
  Pyruvate <=> Phosphoenolpyruvate. ATP + Pyruvate + Orthophosphate <=> AMP + Phosphoenolpyruvate + Diphosphate (R00206, EC 2.7.9.1). Catalysed by pyruvate, orthophosphate dikinase: ppdK (P9841_17710).
  Acetate => Acetyl-CoA. ATP + Acetate + CoA <=> AMP + Diphosphate + Acetyl-CoA (R00235, EC 6.2.1.1). Catalysed by acetyl-CoA synthetase: acs (P9841_03860), acs (P9841_09390).
  Ethanol <=> Acetaldehyde. Ethanol + NAD+ <=> Acetaldehyde + NADH + H+ (R00754, EC 1.1.1.1). Catalysed by acetaldehyde dehydrogenase / alcohol dehydrogenase: adhE (P9841_05590); alcohol dehydrogenase, propanol-preferring: adhP (P9841_16390).
  D-Glucose 1-phosphate <=> alpha-D-Glucose 6-phosphate (R00959, EC 5.4.2.2). Catalysed by phosphoglucomutase: pgm (P9841_09935).
  D-Glucose => alpha-D-Glucose 6-phosphate. Protein N(pi)-phospho-L-histidine + D-Glucose <=> Protein histidine + alpha-D-Glucose 6-phosphate (R02738, EC 2.7.1.199). Catalysed by sugar PTS system EIIA component: P9841_04845.
  Salicin => Salicin 6-phosphate. Protein N(pi)-phospho-L-histidine + Salicin <=> Protein histidine + Salicin 6-phosphate (R04394, EC 2.7.1.-). Catalysed by sugar PTS system EIIA component: P9841_04845.
  Salicin 6-phosphate => beta-D-Glucose 6-phosphate. Salicin 6-phosphate + H2O <=> Salicyl alcohol + beta-D-Glucose 6-phosphate (R05134, EC 3.2.1.86). Catalysed by 6-phospho-beta-glucosidase: P9841_06475.
  Arbutin => Arbutin 6-phosphate. Protein N(pi)-phospho-L-histidine + Arbutin <=> Protein histidine + Arbutin 6-phosphate (R05132, EC 2.7.1.-). Catalysed by sugar PTS system EIIA component: P9841_04845.
  Arbutin 6-phosphate => beta-D-Glucose 6-phosphate. Arbutin 6-phosphate + H2O <=> Hydroquinone + beta-D-Glucose 6-phosphate (R05133, EC 3.2.1.86). Catalysed by 6-phospho-beta-glucosidase: P9841_06475.

Modules complete in this genome:
  Glycolysis, core module involving three-carbon compounds (M00002)
  Glycolysis (Embden-Meyerhof pathway), glucose => pyruvate (M00001)
  Pyruvate oxidation, pyruvate => acetyl-CoA (M00307)
